Vitamin B6 metabolism in Campylobacter jejuni subsp jejuni 2008 1025
Subsystem of AGORA2 Campylobacter jejuni subsp jejuni 2008 1025, a genome-scale metabolic model of Campylobacter jejuni subsp jejuni 2008 1025, version 2.01. It holds 13 reactions and 11 genes.

1. 2-(Acetamidomethylene)succinate amidohydrolase (deaminating,decarboxylating)
   2-(Acetamidomethylene)succinate + 2 H2O + H+ -> Acetate + CO2 + Ammonium + Succinic semialdehyde  (cytosol)
   Genes: CJE145_RS02415

2. Pyridoxine biosynthesis glutamine amidotransferase, EC 2.4.2.-
   Glyceraldehyde 3-phosphate + L-glutamine + D-ribulose 5-phosphate(2-) -> L-glutamate + 3 H2O + H+ + phosphate + Pyridoxal 5-phosphate  (cytosol)

3. O-Phospho-4-hydroxy-L-threonine:2-oxoglutarate aminotransferase, EC 2.6.1.52
   L-glutamate + 2-Oxo-3-hydroxy-4-phosphobutanoate <-> 2-Oxoglutarate + O-Phospho-4-hydroxy-L-threonine  (cytosol)
   Genes: 889250.3.188.peg

4. 4-Hydroxy-L-threonine synthase, EC 4.2.3.1
   H2O + O-Phospho-4-hydroxy-L-threonine -> 4-Hydroxy-L-threonine + phosphate  (cytosol)
   Genes: WP_002852451.1 or CJE145_RS02320

5. NAD-dependent threonine 4-phosphate dehydrogenase, EC 1.1.1.262
   NAD+ + O-Phospho-4-hydroxy-L-threonine <-> 2-Amino-3-oxo-4-phosphonooxybutyrate + H+ + NADH  (cytosol)
   Genes: 889250.3.325_6.peg

6. 4-hydroxythreonine-4-phosphate dehydrogenase, EC 1.1.1.262
   2-Amino-3-oxo-4-phosphonooxybutyrate + H+ -> 3-Amino-2-oxopropyl phosphate + CO2  (cytosol)
   Genes: WP_002889805.1 or CJE145_RS07135

7. pyridoxine 5-phosphate synthase, EC 2.6.99.2
   3-Amino-2-oxopropyl phosphate + 1-deoxy-D-xylulose 5-phosphate -> 2 H2O + H+ + Pyridoxine 5-phosphate + phosphate  (cytosol)
   Genes: 889250.3.326.peg

8. pyridoxine 5-phosphate oxidase (anaerboic, EC 1.4.3.5
   NAD+ + Pyridoxine 5-phosphate -> H+ + NADH + Pyridoxal 5-phosphate  (cytosol)

9. 4-(phosphonooxy)threonine:NAD oxidoreductase
   NAD+ + O-Phospho-4-hydroxy-L-threonine <-> 3-Amino-2-oxopropyl phosphate + CO2 + NADH  (cytosol)
   Genes: WP_002889805.1 or CJE145_RS07135

10. Pyridoxamine Kinase, EC 2.7.1.35
   ATP + Pyridoxamine -> ADP + H+ + Pyridoxamine 5-phosphate  (cytosol)
   Genes: WP_002851909.1 or CJE145_RS04220

11. Pyridoxamine 5-Phosphate Oxidase, EC 1.4.3.5
   H2O + O2 + Pyridoxamine 5-phosphate -> Hydrogen peroxide + Ammonium + Pyridoxal 5-phosphate  (cytosol)
   Genes: WP_002858559.1

12. Pyridoxal Kinase, EC 2.7.1.35
   ATP + Pyridoxal -> ADP + H+ + Pyridoxal 5-phosphate  (cytosol)
   Genes: WP_002851909.1 or CJE145_RS04220

13. Pyridoxine Kinase, EC 2.7.1.35
   ATP + Pyridoxine -> ADP + H+ + Pyridoxine 5-phosphate  (cytosol)
   Genes: WP_002851909.1 or CJE145_RS04220